One subsystem of miBC2022_Anaerocaecibacter_muris_CLA_AA_M11-draft (thh32/MiMiC2), a genome-scale metabolic model of an organism or community that the file does not name: 3 reactions and 3 genes.

1. L-Glutamate:NAD+ oxidoreductase (deaminating), EC 1.4.1.3
   H2O + NAD + L-Glutamate <-> H+ + NADH + 2-Oxoglutarate + NH3  (cytosol)
   Genes: NODE_2_length_399085_cov_448.486211_305253_306647 and NODE_8_length_73368_cov_449.581640_31258_32535

2. (S)-malate:NAD+ oxidoreductase, EC 1.1.1.37
   NAD + L-Malate <-> H+ + NADH + Oxaloacetate  (cytosol)
   Genes: NODE_2_length_399085_cov_448.486211_194256_193336

3. acetyl-CoA:oxaloacetate C-acetyltransferase (thioester-hydrolysing), EC 2.3.3.16, 2.3.3.1, 4.1.3.7
   H2O + Oxaloacetate + Acetyl-CoA -> H+ + CoA + Citrate  (cytosol)
   Genes: NODE_2_length_399085_cov_448.486211_305253_306647

Genes: NODE_2_length_399085_cov_448.486211_305253_306647, NODE_8_length_73368_cov_449.581640_31258_32535, NODE_2_length_399085_cov_448.486211_194256_193336

Subsystem: methylaspartate cycle